Purine metabolism in Yarrowia lipolytica
Subsystem of v4.1.2 (Halion1/dFBA-Y.lipo), a genome-scale metabolic model of Yarrowia lipolytica. It holds 85 reactions and 52 genes.

- 3',5'-cyclic dAMP + H2O -> dAMP + H+ in the cytoplasm. 3',5'-cyclic-nucleotide phosphodiesterase (EC 3.1.4.53), encoded by YALI0A08041g. Reaction included due to orthology with S. cerevisiae gene, added by getModelFromHomology
- 3',5'-cyclic IMP + H2O -> H+ + IMP in the cytoplasm. 3',5'-cyclic-nucleotide phosphodiesterase (EC 3.1.4.53), encoded by YALI0A08041g. Reaction included due to orthology with S. cerevisiae gene, added by getModelFromHomology
- H2O + IMP -> inosine + phosphate in the cytoplasm. 5'-nucleotidase (IMP) (EC 3.1.3.99), encoded by YALI0E11913g. PMID 12735798. Reaction included due to orthology and bidirectional BLAST with S. cerevisiae gene, added by getModelFromHomology
- inosine + phosphate <-> alpha-D-ribose 1-phosphate + hypoxanthine in the cytoplasm. inosine phosphorylase (EC 2.4.2.1), encoded by YALI0F30129g. PMID 23670538. Reaction included due to orthology and bidirectional BLAST with S. cerevisiae gene, added by getModelFromHomology
- alpha-D-ribose 1-phosphate <-> ribose-5-phosphate in the cytoplasm. phosphopentomutase (EC 5.4.2.2, 5.4.2.7), encoded by YALI0E02090g or YALI0E02244g. Reaction included due to orthology and bidirectional BLAST with S. cerevisiae gene, added by getModelFromHomology
- ATP + ribose-5-phosphate -> AMP + H+ + PRPP in the cytoplasm. phosphoribosylpyrophosphate synthetase (EC 2.7.6.1), encoded by (YALI0E32351g and YALI0B00836g) or (YALI0F25047g and YALI0B13552g). PMID 10212224. Reaction included due to orthology and bidirectional BLAST with S. cerevisiae gene, added by getModelFromHomology, manual curated grRules
- adenine + PRPP -> AMP + diphosphate in the cytoplasm. adenine phosphoribosyltransferase (EC 2.4.2.7), encoded by YALI0D05797g. PMID 9864350. Reaction included due to orthology with S. cerevisiae gene, added by getModelFromHomology
- guanine + PRPP -> diphosphate + GMP in the cytoplasm. guanine phosphoribosyltransferase (EC 2.4.2.8), encoded by YALI0E16753g. Reaction included due to orthology and bidirectional BLAST with S. cerevisiae gene, added by getModelFromHomology
- ATP + GMP -> ADP + GDP in the cytoplasm. guanylate kinase (EC 2.7.4.8), encoded by YALI0C16434g. Reaction included due to orthology with S. cerevisiae gene, added by getModelFromHomology
- dATP + GMP <-> dADP + GDP in the cytoplasm. guanylate kinase (GMP:dATP) (EC 2.7.4.8), encoded by YALI0C16434g. Reaction included due to orthology with S. cerevisiae gene, added by getModelFromHomology
- ATP + dADP -> ADP + dATP in the cytoplasm. nucleoside diphosphate kinase (EC 2.7.4.6), encoded by YALI0F09229g. Reaction included due to orthology with S. cerevisiae gene, added by getModelFromHomology
- hypoxanthine + PRPP -> diphosphate + IMP in the cytoplasm. hypoxanthine phosphoribosyltransferase (Hypoxanthine) (EC 2.4.2.8), encoded by YALI0E16753g. Reaction included due to orthology and bidirectional BLAST with S. cerevisiae gene, added by getModelFromHomology
- GTP + IMP + L-aspartate -> adenylo-succinate + GDP + 2 H+ + phosphate in the cytoplasm. adenylosuccinate synthase (EC 6.3.4.4), encoded by YALI0E28963g. Reaction included due to orthology and bidirectional BLAST with S. cerevisiae gene, added by getModelFromHomology
- adenylo-succinate <-> AMP + fumarate in the cytoplasm. adenylosuccinate lyase (EC 4.3.2.2), encoded by YALI0B17402g. Reaction included due to orthology and bidirectional BLAST with S. cerevisiae gene, added by getModelFromHomology
- H2O + IMP + NAD -> H+ + NADH + xanthosine-5-phosphate in the cytoplasm. IMP dehydrogenase (EC 1.1.1.205), encoded by YALI0D21530g. PMID 11003640. Reaction included due to orthology and bidirectional BLAST with S. cerevisiae gene, added by getModelFromHomology
- ATP + H2O + L-glutamine + xanthosine-5-phosphate -> AMP + diphosphate + GMP + 2 H+ + L-glutamate in the cytoplasm. GMP synthase (EC 6.3.5.2), encoded by YALI0B16104g. Reaction included due to orthology and bidirectional BLAST with S. cerevisiae gene, added by getModelFromHomology
- phosphoribosyl-formamido-carboxamide <-> H2O + IMP in the cytoplasm. inosine monophosphate cyclohydrolase (EC 2.1.2.3, 3.5.4.10), encoded by YALI0D24409g. Reaction included due to orthology and bidirectional BLAST with S. cerevisiae gene, added by getModelFromHomology
- H2O + L-glutamine + PRPP -> 5-phosphoribosylamine + diphosphate + L-glutamate in the cytoplasm. phosphoribosylpyrophosphate amidotransferase (EC 2.4.2.14), encoded by YALI0B15304g. Reaction included due to orthology and bidirectional BLAST with S. cerevisiae gene, added by getModelFromHomology
- 5-phosphoribosylamine + ATP + L-glycine -> 5-phospho-ribosyl-glycineamide + ADP + H+ + phosphate in the cytoplasm. phosphoribosylglycinamidine synthetase (EC 6.3.3.1, 6.3.4.13), encoded by YALI0F21010g. Reaction included due to orthology and bidirectional BLAST with S. cerevisiae gene, added by getModelFromHomology
- 10-formyl-THF + 5-phospho-ribosyl-glycineamide -> 5'-phosphoribosyl-N-formylglycineamide + H+ + THF in the cytoplasm. glycinamide ribotide transformylase (EC 2.1.2.2), encoded by YALI0D03069g. Reaction included due to orthology and bidirectional BLAST with S. cerevisiae gene, added by getModelFromHomology
- 5'-phosphoribosyl-N-formylglycineamide + ATP + H2O + L-glutamine -> 5'-phosphoribosyl-N-formylglycineamidine + ADP + H+ + L-glutamate + phosphate in the cytoplasm. 5'-phosphoribosylformyl glycinamidine synthetase (EC 6.3.5.3), encoded by YALI0F30019g. Reaction included due to orthology and bidirectional BLAST with S. cerevisiae gene, added by getModelFromHomology
- 5'-phosphoribosyl-N-formylglycineamidine + ATP -> 5'-phosphoribosyl-5-aminoimidazole + ADP + 2 H+ + phosphate in the cytoplasm. phopshoribosylaminoimidazole synthetase (EC 6.3.3.1, 6.3.4.13), encoded by YALI0F21010g. Reaction included due to orthology and bidirectional BLAST with S. cerevisiae gene, added by getModelFromHomology
- 5'-phosphoribosyl-5-aminoimidazole + ATP + CO2 + H2O -> ADP + H+ + phosphate + phosphoribosyl-carboxy-aminoimidazole in the cytoplasm. phosphoribosylaminoimidazole-carboxylase (EC 4.1.1.21), encoded by YALI0B23188g. Reaction included due to orthology and bidirectional BLAST with S. cerevisiae gene, added by getModelFromHomology
- ATP + L-aspartate + phosphoribosyl-carboxy-aminoimidazole -> 5'-phosphoribosyl-4-(N-succinocarboxamide)-5-aminoimidazole + ADP + H+ + phosphate in the cytoplasm. phosphoribosyl amino imidazolesuccinocarbozamide synthetase (EC 6.3.2.6), encoded by YALI0E33033g. Reaction included due to orthology and bidirectional BLAST with S. cerevisiae gene, added by getModelFromHomology
- 5'-phosphoribosyl-4-(N-succinocarboxamide)-5-aminoimidazole -> AICAR + fumarate in the cytoplasm. adenylosuccinate lyase (AICAR) (EC 4.3.2.2), encoded by YALI0B17402g. Reaction included due to orthology and bidirectional BLAST with S. cerevisiae gene, added by getModelFromHomology
- 10-formyl-THF + AICAR <-> phosphoribosyl-formamido-carboxamide + THF in the cytoplasm. phosphoribosylaminoimidazolecarboxamide formyltransferase (EC 2.1.2.3, 3.5.4.10), encoded by YALI0D24409g. Reaction included due to orthology and bidirectional BLAST with S. cerevisiae gene, added by getModelFromHomology
- 5-phospho-ribosyl-glycineamide + ATP + formate -> 5'-phosphoribosyl-N-formylglycineamide + ADP + phosphate in the cytoplasm. glycinamide ribonucleotide transformylase (EC 2.1.2.-), encoded by YALI0B23188g. Reaction curated by previous model reconstruction (iNL895, iYL619_PCP, etc.)
- guanosine + phosphate <-> alpha-D-ribose 1-phosphate + guanine in the cytoplasm. guanosine phosphorylase (EC 2.4.2.1), encoded by YALI0F30129g. PMID 23670538. Reaction included due to orthology and bidirectional BLAST with S. cerevisiae gene, added by getModelFromHomology
- guanine + H+ + H2O -> 9H-xanthine + ammonium in the cytoplasm. guanine deaminase (EC 3.5.4.3), encoded by YALI0E25740g. PMID 15565584. Reaction included due to orthology and bidirectional BLAST with S. cerevisiae gene, added by getModelFromHomology
- 9H-xanthine + H2O + NAD -> H+ + NADH + urate in the cytoplasm. xanthine dehydrogenase (EC 1.17.1.4), encoded by YALI0A06974g. Manual curation from iYali4
- H2O + oxygen + urate -> hydrogen peroxide + 5-hydroxyisourate in the cytoplasm. urate oxidase (EC 1.7.3.3), encoded by YALI0F09251g. Manual curation from iYali4
- H2O + 5-hydroxyisourate -> OHCU in the cytoplasm. hydroxyisourate hydrolase (EC 3.5.2.17), encoded by YALI0F22605g. Manual curation from iYali4
- OHCU <-> allantoin + CO2 in the cytoplasm. OHCU decarboxylase (EC 4.1.1.97), encoded by YALI0A01111g. Manual curation from iYali4
- allantoin + H2O <-> allantoate + H+ in the cytoplasm. allantoinase, reaction (EC 3.5.2.5), encoded by YALI0F23243g. PMID 4604238. Reaction included due to orthology and bidirectional BLAST with S. cerevisiae gene, added by getModelFromHomology
- allantoate + H2O <-> urea + ureidoglycolic acid in the cytoplasm. allantoate amidinohydrolase (EC 3.5.3.4), encoded by YALI0D18337g. PMID 4604238. Reaction included due to orthology and bidirectional BLAST with S. cerevisiae gene, added by getModelFromHomology
- 2 H+ + H2O + ureidoglycolic acid -> 2 ammonium + CO2 + glyoxylate in the cytoplasm. ureidoglycolate hydrolase (EC 4.3.2.3), encoded by YALI0F06710g. PMID 1776360. Reaction included due to orthology with S. cerevisiae gene, added by getModelFromHomology
- 3',5'-cyclic CMP + H2O -> CMP + H+ in the cytoplasm. 3',5'-cyclic-nucleotide phosphodiesterase (EC 3.1.4.53), encoded by YALI0A08041g. Reaction included due to orthology with S. cerevisiae gene, added by getModelFromHomology
- adenosine + ATP -> ADP + AMP + H+ in the cytoplasm. adenosine kinase (EC 2.7.1.20), encoded by YALI0F23463g. Reaction included due to orthology and bidirectional BLAST with S. cerevisiae gene, added by getModelFromHomology
- AMP + H+ + H2O -> ammonium + IMP in the cytoplasm. adenosine monophosphate deaminase (EC 3.5.4.6), encoded by YALI0E11495g. Reaction included due to orthology and bidirectional BLAST with S. cerevisiae gene, added by getModelFromHomology
- ATP -> 3',5'-cyclic AMP + diphosphate in the cytoplasm. adenylate cyclase (EC 4.6.1.1), encoded by YALI0B18759g. Reaction included due to orthology with S. cerevisiae gene, added by getModelFromHomology
- 3',5'-cyclic AMP + H2O -> AMP + H+ in the cytoplasm. 3',5'-cyclic-nucleotide phosphodiesterase (EC 3.1.4.17, 3.1.4.53), encoded by YALI0A08041g or YALI0E32527g. Reaction included due to orthology with S. cerevisiae gene, added by getModelFromHomology
- AMP + ATP -> 2 ADP in the cytoplasm. adenylate kinase (EC 2.7.4.3), encoded by YALI0B00704g. Reaction included due to bidirectional BLAST with S. cerevisiae gene, added by getModelFromHomology
- AMP + ATP -> 2 ADP in the mitochondrion. adenylate kinase (EC 2.7.4.10), encoded by YALI0F26521g. Reaction included due to orthology and bidirectional BLAST with S. cerevisiae gene, added by getModelFromHomology
- AMP + GTP <-> ADP + GDP in the mitochondrion. adenylate kinase (GTP) (EC 2.7.4.10), encoded by YALI0F26521g. Reaction included due to orthology and bidirectional BLAST with S. cerevisiae gene, added by getModelFromHomology
- ADP + ATP + H+ -> P(1),P(4)-bis(5'-adenosyl) tetraphosphate + phosphate in the cytoplasm. ATP adenylyltransferase (EC 2.7.7.5, 2.7.7.53), encoded by YALI0F30349g. Reaction included due to orthology with S. cerevisiae gene, added by getModelFromHomology
- H2O + P(1),P(4)-bis(5'-adenosyl) tetraphosphate <-> 2 ADP + 2 H+ in the cytoplasm. Ap4A hydrolase (EC 3.6.1.29), encoded by YALI0E32736g. Reaction curated in iYali4.0
- ATP [cytoplasm] + H2O [cytoplasm] -> ADP [cytoplasm] + H+ [extracellular] + phosphate [cytoplasm]. ATPase, cytosolic (EC 3.6.1.5, 3.6.3.6), encoded by YALI0B22066g. PMID 10409709. Reaction included due to orthology and bidirectional BLAST with S. cerevisiae gene, added by getModelFromHomology, manual curated grRules
- ADP + H2O -> AMP + H+ + phosphate in the cytoplasm. nucleoside diphosphatase (EC 3.6.1.5), encoded by YALI0C19712g. PMID 10409709. Reaction included due to orthology and bidirectional BLAST with S. cerevisiae gene, added by getModelFromHomology
- GDP + H2O -> GMP + H+ + phosphate in the cytoplasm. nucleoside diphosphatase (EC 3.6.1.5), encoded by YALI0C19712g. PMID 10409709. Reaction included due to orthology and bidirectional BLAST with S. cerevisiae gene, added by getModelFromHomology
- H2O + UDP -> H+ + phosphate + UMP in the cytoplasm. nucleoside diphosphatase (EC 3.6.1.5), encoded by YALI0C19712g. PMID 10409709. Reaction included due to orthology and bidirectional BLAST with S. cerevisiae gene, added by getModelFromHomology
- ATP + dTDP -> ADP + dTTP in the cytoplasm. nucleoside diphosphate kinase (EC 2.7.4.6), encoded by YALI0F09229g. Reaction included due to orthology with S. cerevisiae gene, added by getModelFromHomology
- ATP + GDP -> ADP + GTP in the cytoplasm. nucleoside diphosphate kinase (EC 2.7.4.6), encoded by YALI0F09229g. Reaction included due to orthology with S. cerevisiae gene, added by getModelFromHomology
- ATP + dIDP <-> ADP + dITP in the cytoplasm. nucleoside diphosphate kinase (EC 2.7.4.6), encoded by YALI0F09229g. Reaction included due to orthology with S. cerevisiae gene, added by getModelFromHomology
- dITP + H2O -> diphosphate + H+ + 2'-deoxyinosine-5-phosphate in the cytoplasm. 2'-Deoxyinosine-5'-triphosphate pyrophosphohydrolase (EC 3.6.1.19), encoded by YALI0B22924g. Reaction included from KEGG
- ATP + dUDP <-> ADP + dUTP in the cytoplasm. nucleoside diphosphate kinase (EC 2.7.4.6), encoded by YALI0F09229g. Reaction included due to orthology with S. cerevisiae gene, added by getModelFromHomology
- GTP + H2O -> GDP + H+ + phosphate in the cytoplasm. nucleoside triphosphatase (EC 3.6.1.5), encoded by YALI0C19712g. PMID 10409709. Reaction included due to orthology and bidirectional BLAST with S. cerevisiae gene, added by getModelFromHomology
- ATP + UDP -> ADP + UTP in the cytoplasm. nucleoside-diphosphate kinase (ATP:UDP) (EC 2.7.4.6), encoded by YALI0F09229g. Reaction included due to orthology with S. cerevisiae gene, added by getModelFromHomology
- H2O + UTP -> H+ + phosphate + UDP in the cytoplasm. nucleoside triphosphatase (EC 3.6.1.5), encoded by YALI0C19712g. PMID 10409709. Reaction included due to orthology and bidirectional BLAST with S. cerevisiae gene, added by getModelFromHomology
- D-glucose 6-phosphate <-> D-glucose 1-phosphate in the cytoplasm. phosphoglucomutase (EC 5.4.2.2), encoded by YALI0E02090g. PMID 18042468, 8119301. Reaction included due to orthology and bidirectional BLAST with S. cerevisiae gene, added by getModelFromHomology
- nicotinamide ribose + phosphate -> alpha-D-ribose 1-phosphate + H+ + nicotinamide in the cytoplasm. purine-nucleoside phosphorylase (EC 2.4.2.1, 2.4.2.28, 3.2.2.3), encoded by YALI0F03597g and YALI0B13420g and YALI0F30129g. PMID 17482543. Reaction included due to orthology and bidirectional BLAST with S. cerevisiae gene, added by getModelFromHomology
- guanosine + phosphate <-> alpha-D-ribose 1-phosphate + guanine in the mitochondrion. guanosine phosphorylase (EC 2.4.2.1), encoded by YALI0F30129g. PMID 23670538. Reaction included due to orthology and bidirectional BLAST with S. cerevisiae gene, added by getModelFromHomology
- ADP + H+ + phosphoenolpyruvate -> ATP + pyruvate in the cytoplasm. pyruvate kinase (EC 2.7.1.40), encoded by YALI0F09185g. PMID 6185493. Reaction included due to orthology and bidirectional BLAST with S. cerevisiae gene, added by getModelFromHomology
- ADP + TRX1 -> dADP + H2O + TRX1 disulphide in the cytoplasm. ribonucleotide reductase (EC 1.17.4.1), encoded by YALI0B03630g or YALI0D03333g or YALI0F31735g.
- ADP + TRX1 -> dADP + H2O + TRX1 disulphide in the nucleus. ribonucleotide reductase (EC 1.17.4.1), encoded by YALI0B03630g or YALI0D03333g or YALI0F31735g.
- CDP + TRX1 -> dCDP + H2O + TRX1 disulphide in the nucleus. ribonucleotide reductase (EC 1.17.4.1), encoded by YALI0B03630g or YALI0D03333g or YALI0F31735g.
- GDP + TRX1 -> dGDP + H2O + TRX1 disulphide in the cytoplasm. ribonucleotide reductase (EC 1.17.4.1), encoded by YALI0B03630g or YALI0D03333g or YALI0F31735g.
- ATP + dGMP <-> ADP + dGDP in the cytoplasm. deoxyguanylate kinase (dGMP:ATP) (EC 2.7.4.8), encoded by YALI0C16434g. Reaction included due to orthology with S. cerevisiae gene, added by getModelFromHomology
- ATP + dGDP -> ADP + dGTP in the cytoplasm. nucleoside diphosphate kinase (EC 2.7.4.6), encoded by YALI0F09229g. Reaction included due to orthology with S. cerevisiae gene, added by getModelFromHomology
- dGTP + H2O -> dGMP + diphosphate + H+ in the cytoplasm. 2'-Deoxyguanosine 5'-triphosphate diphosphohydrolase (EC 3.6.1.19), encoded by YALI0B22924g. Reaction included from KEGG
- GDP + TRX1 -> dGDP + H2O + TRX1 disulphide in the nucleus. ribonucleotide reductase (EC 1.17.4.1), encoded by YALI0B03630g or YALI0D03333g or YALI0F31735g.
- ATP + H+ + sulphate -> 5'-adenylyl sulfate + diphosphate in the cytoplasm. sulfate adenylyltransferase (EC 2.7.7.4), encoded by YALI0B08184g. PMID 197388. Reaction included due to orthology and bidirectional BLAST with S. cerevisiae gene, added by getModelFromHomology
- 5'-adenylyl sulfate + ATP -> 3'-phospho-5'-adenylyl sulfate + ADP + H+ in the cytoplasm. adenylyl-sulfate kinase (EC 2.7.1.25), encoded by YALI0E00418g. PMID 1654509. Reaction included due to orthology with S. cerevisiae gene, added by getModelFromHomology
- H2O + ADP-ribose -> AMP + 2 H+ + ribose-5-phosphate in the cytoplasm. ADP-ribose ribophosphohydrolase (EC 3.6.1.13), encoded by YALI0F26125g. Reaction curated by previous model reconstruction (iNL895, iYL619_PCP, etc.)
- GTP + H2O -> diphosphate + GMP + H+ in the cytoplasm. GTP diphosphohydrolase (diphosphate-forming); (EC 3.6.1.19), encoded by YALI0B22924g. Reaction included from KEGG
- GTP + H2O -> 3',5'-cyclic GMP + diphosphate + H+ in the cytoplasm. GTP diphosphate-lyase (cyclizing; 3',5'-cyclic-GMP-forming) (EC 4.6.1.1), encoded by YALI0B18759g. Reaction included from KEGG
- 3',5'-cyclic GMP + H2O -> GMP + H+ in the cytoplasm. 3',5'-cyclic-nucleotide phosphodiesterase (EC 3.1.4.53), encoded by YALI0A08041g. Reaction included due to orthology with S. cerevisiae gene, added by getModelFromHomology
- CDP + H2O -> CMP + H+ + phosphate in the cytoplasm. nucleoside diphosphatase (EC 3.6.1.5), encoded by YALI0C19712g. Reaction included due to orthology and bidirectional BLAST with S. cerevisiae gene, added by getModelFromHomology
- H2O + IDP -> H+ + IMP + phosphate in the cytoplasm. nucleoside diphosphatase (EC 3.6.1.5), encoded by YALI0C19712g. Reaction included due to orthology and bidirectional BLAST with S. cerevisiae gene, added by getModelFromHomology
- ATP + CDP -> ADP + CTP in the cytoplasm. nucleoside diphosphate kinase (EC 2.7.4.6), encoded by YALI0F09229g. Reaction included due to orthology with S. cerevisiae gene, added by getModelFromHomology
- CTP + H2O -> CDP + H+ + phosphate in the cytoplasm. nucleoside triphosphatase (EC 3.6.1.5), encoded by YALI0C19712g. Reaction included due to orthology and bidirectional BLAST with S. cerevisiae gene, added by getModelFromHomology
- CDP + TRX1 -> dCDP + H2O + TRX1 disulphide in the cytoplasm. ribonucleotide reductase (EC 1.17.4.1), encoded by YALI0B03630g or YALI0D03333g or YALI0F31735g.
- ATP + dCDP -> ADP + dCTP in the cytoplasm. nucleoside diphosphate kinase (EC 2.7.4.6), encoded by YALI0F09229g. Reaction included due to orthology with S. cerevisiae gene, added by getModelFromHomology
- ATP + IDP -> ADP + ITP in the cytoplasm. nucleoside diphosphate kinase (EC 2.7.4.6), encoded by YALI0F09229g. Reaction included due to orthology with S. cerevisiae gene, added by getModelFromHomology
- H2O + ITP -> H+ + IDP + phosphate in the cytoplasm. nucleoside triphosphatase (EC 3.6.1.5), encoded by YALI0C19712g. Reaction included due to orthology and bidirectional BLAST with S. cerevisiae gene, added by getModelFromHomology
- H2O + ITP -> diphosphate + H+ + IMP in the cytoplasm. Inosine 5'-triphosphate pyrophosphohydrolase (EC 3.6.1.19), encoded by YALI0B22924g. Reaction included from KEGG

Genes: YALI0A08041g, YALI0E32527g, YALI0E11913g, YALI0F30019g, YALI0D05797g, YALI0F23463g, YALI0E11495g, YALI0B18759g, YALI0B00704g, YALI0F26521g, YALI0B17402g, YALI0E28963g, YALI0E00418g, YALI0D18337g, YALI0F23243g, YALI0E32736g, YALI0F30349g, YALI0B22066g, YALI0C16434g, YALI0D03069g, YALI0B16104g, YALI0E25740g, YALI0E16753g, YALI0D21530g, YALI0D24409g, YALI0C19712g, YALI0F09229g, YALI0F21010g, YALI0E02090g, YALI0E02244g, YALI0E33033g, YALI0B23188g, YALI0B15304g, YALI0E32351g, YALI0B00836g, YALI0F25047g, YALI0B13552g, YALI0F03597g, YALI0B13420g, YALI0F30129g, YALI0F09185g, YALI0B03630g, YALI0D03333g, YALI0F31735g, YALI0B08184g, YALI0F06710g, YALI0F26125g, YALI0A06974g, YALI0F09251g, YALI0F22605g, YALI0A01111g, YALI0B22924g